KBase model GCF_000006745.1: Alternate Carbon Metabolism
Organism: Vibrio cholerae O1 biovar El Tor str. N16961
3 reactions and 4 genes.
The model file names no subsystems; reactions are grouped by the subsystem or pathway that their identifiers have in BiGG, VMH, KEGG or MetaCyc, so a group may be only a fragment of its pathway.

reaction | equation | compartment | EC | gene rule | PMID
D-Mannitol-1-phosphate:NAD+ 5-oxidoreductase | NAD + D-mannitol-1-phosphate ⇌ NADH + H+ + D-fructose-6-phosphate | cytosol | 1.1.1.17 | VCA1046 | -
Arbutin 6-phosphate glucohydrolase | H2O + Arbutin-6P ⇌ D-glucose-6-phosphate + Quinol | cytosol | 3.2.1.86 | VC1284 and VC1558 | -
Amylomaltase (maltohexaose) | Maltose + Maltohexaose ⇌ D-Glucose + Maltoheptaose | cytosol | 2.4.1.25 | VCA0014 | -

Genes: VCA1046, VC1284, VC1558, VCA0014